Generated by homology with MetaCyc database (JunGeng/Microbiota-D3): acetylene degradation
Organism: Streptococcus vestibularis ATCC 49124
4 reactions and 4 genes.

1. alcohol dehydrogenase;ethanol dehydrogenase;NAD-dependent alcohol dehydrogenase;ethanol:NAD+ oxidoreductase, EC 1.1.1.1
   ethanol + NAD+ <=> acetaldehyde + NADH + H+  (system)
   Genes: adhP or WP_003095860.1
   Rhea 25293; KEGG R00754

2. acetaldehyde dehydrogenase (acylating);acetaldehyde dehydrogenase (acetylating);acylating aldehyde dehydrogenase, EC 1.2.1.10
   acetaldehyde + coenzyme A + NAD+ <=> acetyl-CoA + NADH + H+  (system)
   Genes: WP_003095860.1
   Rhea 23291; KEGG R00228

3. phosphate acetyltransferase;phosphotransacetylase, EC 2.3.1.8
   acetyl-CoA + phosphate <=> acetyl phosphate + coenzyme A  (system)
   Genes: WP_003096587.1
   Rhea 19524; KEGG R00230

4. acetate kinase, EC 2.7.2.1
   acetate + ATP <=> acetyl phosphate + ADP  (system)
   Genes: WP_003095894.1
   Rhea 11355; KEGG R00315